SRR9222001.asm1 (Gibbons-Lab/2021_microbiome_course_data): Threonine and Lysine Metabolism
Organism: an organism or community that the file does not name
17 reactions and 26 genes.
The model file names no subsystems; reactions are grouped by the subsystem or pathway that their identifiers have in BiGG, VMH, KEGG or MetaCyc, so a group may be only a fragment of its pathway.

- Aminoacetone + H+ + Nicotinamide adenine dinucleotide - reduced <=> 1-Aminopropan-2-ol + Nicotinamide adenine dinucleotide in the cytosol. Aminopropanol dehydrogenase reversible (EC 1.1.1.75, 2.3.1.37), no gene assigned.
- L-Aspartate + ATP <=> 4-Phospho-L-aspartate + ADP in the cytosol. Aspartate kinase (EC 2.7.2.4), encoded by k141_196_105 or k141_238_47 or k141_40_112.
- L-Aspartate 4-semialdehyde + Nicotinamide adenine dinucleotide phosphate + Phosphate <=> 4-Phospho-L-aspartate + H+ + Nicotinamide adenine dinucleotide phosphate - reduced in the cytosol. Aspartate-semialdehyde dehydrogenase (EC 1.2.1.11), encoded by k141_285_60.
- L-Allo-threonine + Nicotinamide adenine dinucleotide phosphate <=> L-2-Amino-3-oxobutanoate + H+ + Nicotinamide adenine dinucleotide phosphate - reduced in the cytosol. L-allo-threonine dehydrogenase (EC 1.1.1.381), encoded by k141_53_10.
- L-Homoserine + Nicotinamide adenine dinucleotide phosphate <=> L-Aspartate 4-semialdehyde + H+ + Nicotinamide adenine dinucleotide phosphate - reduced in the cytosol. Homoserine dehydrogenase (NADPH) (EC 1.1.1.3), encoded by k141_40_112.
- L-Aspartate 4-semialdehyde + Pyruvate => 2,3-Dihydrodipicolinate + 2 H2O + H+ in the cytosol. Dihydrodipicolinate synthase, encoded by k141_291_483.
- 2,3-Dihydrodipicolinate + H+ + Nicotinamide adenine dinucleotide phosphate - reduced => Nicotinamide adenine dinucleotide phosphate + 2,3,4,5-Tetrahydrodipicolinate in the cytosol. Dihydrodipicolinate reductase (NADPH) (EC 1.3.1.26), encoded by k141_215_14.
- H2O + Succinyl-CoA + 2,3,4,5-Tetrahydrodipicolinate => Coenzyme A + N-Succinyl-2-L-amino-6-oxoheptanedioate in the cytosol. Tetrahydrodipicolinate succinylase (EC 2.3.1.117), encoded by k141_150_7 or k141_223_48.
- 2-Oxoglutarate + N-Succinyl-LL-2,6-diaminoheptanedioate <=> L-Glutamate + N-Succinyl-2-L-amino-6-oxoheptanedioate in the cytosol. Succinyldiaminopimelate transaminase (EC 2.6.1.17), encoded by k141_163_42 or k141_163_43 or k141_222_42 or k141_223_85 or k141_277_111 or k141_382_20 or k141_387_51 or k141_40_41.
- H2O + L-Threonine O-3-phosphate => Phosphate + L-Threonine in the periplasm. Phospho-L-threonine phosphatase (periplasmic) (EC 3.1.3), encoded by k141_285_13.
- H2O + N-Succinyl-LL-2,6-diaminoheptanedioate => LL-2,6-Diaminoheptanedioate + Succinate in the cytosol. Succinyl-diaminopimelate desuccinylase (EC 3.5.1.18), encoded by k141_291_263.
- LL-2,6-Diaminoheptanedioate <=> Meso-2,6-Diaminoheptanedioate in the cytosol. Diaminopimelate epimerase (EC 5.1.1.7), encoded by k141_40_40.
- Meso-2,6-Diaminoheptanedioate + H+ => CO2 + L-Lysine in the cytosol. Diaminopimelate decarboxylase (EC 4.1.1.20), encoded by k141_238_46 or k141_82_188.
- H+ + L-Lysine => 1,5-Diaminopentane + CO2 in the cytosol. Lysine decarboxylase (EC 4.1.1.18), encoded by k141_298_20.
- L-Allo-threonine => Acetaldehyde + Glycine in the cytosol. L-allo-Threonine Aldolase, encoded by k141_195_83 or k141_387_75.
- H2O + O-Phospho-L-homoserine => Phosphate + L-Threonine in the cytosol. Threonine synthase (EC 4.2.3.1), encoded by k141_40_114.
- L-Threonine => Acetaldehyde + Glycine in the cytosol. Threonine aldolase (EC 4.1.2.48, 4.1.2.5), encoded by k141_195_83 or k141_387_75.

Genes: k141_285_60, k141_196_105, k141_238_47, k141_40_112, k141_53_10, k141_238_46, k141_82_188, k141_40_40, k141_215_14, k141_291_483, k141_298_20, k141_285_13, k141_291_263, k141_163_42, k141_163_43, k141_222_42, k141_223_85, k141_277_111, k141_382_20, k141_387_51, k141_40_41, k141_150_7, k141_223_48, k141_195_83, k141_387_75, k141_40_114